# Biosynthesis of various plant secondary metabolites - Paenibacillus polymyxa M1
KEGG pathway ppo00999
Organism: Paenibacillus polymyxa M1 (Prokaryotes > Bacteria > Bacilli > Paenibacillus)
Projected from a reference pathway through KEGG orthologs, so not all of it need apply to this organism.
Class: Metabolism > Biosynthesis of other secondary metabolites

[Reactions]
L-Methionine => S-Adenosyl-L-methionine. Orthophosphate + Diphosphate + S-Adenosyl-L-methionine <=> ATP + L-Methionine + H2O (R00177, EC 2.5.1.6). Catalysed by S-adenosylmethionine synthetase: metK (PPM_4590).
cis-beta-D-Glucosyl-2-hydroxycinnamate => cis-2-Hydroxycinnamate. cis-beta-D-Glucosyl-2-hydroxycinnamate + H2O <=> cis-2-Hydroxycinnamate + D-Glucose (R04998, EC 3.2.1.21). Catalysed by beta-glucosidase: bglX (PPM_0334), bglB (PPM_0898), bglC1 (PPM_1040), M1_5171 (PPM_4730); beta-glucosidase: bglA7 (PPM_3914), bgl (PPM_4291).
3-Dehydroshikimate => 3,5-Dehydroshikimate. 3-Dehydroshikimate + NADP+ <=> 3,5-Dehydroshikimate + NADPH + H+ (R12885, EC 1.1.1.25). Catalysed by shikimate dehydrogenase: aroE (PPM_3459).
